One subsystem of AGORA2 Lachnoclostridium nov ERR2221158, a genome-scale metabolic model of Lachnoclostridium nov ERR2221158, version 2.01: 3 reactions and 9 genes.
Reactions are grouped by the subsystem they have in other AGORA2 strains.

1. prephenate dehydrogenase, EC 1.3.1.12
   NAD+ + Prephenate → 3-(4-hydroxyphenyl)pyruvate + CO2 + NADH  (cytoplasm)
   Genes: ERR2221158.contigs.RAST.CDS.1016

2. Tyrosine Transaminase, EC 2.6.1.1, 2.6.1.5, 2.6.1.57, 2.6.1.9
   2-Oxoglutarate + L-tyrosine ⇌ 3-(4-hydroxyphenyl)pyruvate + L-glutamate  (cytoplasm)
   Genes: ERR2221158.contigs.RAST.CDS.1088 or ERR2221158.contigs.RAST.CDS.4561 or ERR2221158.contigs.RAST.CDS.2606 or ERR2221158.contigs.RAST.CDS.1307 or ERR2221158.contigs.RAST.CDS.2393 or ERR2221158.contigs.RAST.CDS.4120 or ERR2221158.contigs.RAST.CDS.783 or ERR2221158.contigs.RAST.CDS.783 or (unknown gene and ERR2221158.contigs.RAST.CDS.784)

3. PrephenateNADP+ oxidoreductase(decarboxylating), EC 1.3.1.13
   NADP+ + Prephenate → 3-(4-hydroxyphenyl)pyruvate + CO2 + NADPH  (cytoplasm)
   Genes: ERR2221158.contigs.RAST.CDS.1016

Genes: ERR2221158.contigs.RAST.CDS.1016, ERR2221158.contigs.RAST.CDS.1088, ERR2221158.contigs.RAST.CDS.4561, ERR2221158.contigs.RAST.CDS.2606, ERR2221158.contigs.RAST.CDS.1307, ERR2221158.contigs.RAST.CDS.2393, ERR2221158.contigs.RAST.CDS.4120, ERR2221158.contigs.RAST.CDS.783, ERR2221158.contigs.RAST.CDS.784

Subsystem: Tyrosine metabolism